Organism: Desulfovibrio desulfuricans subsp. desulfuricans str. ATCC 27774
Category: Metabolite Pathway / Metabolic
Propagated by homology from SMP0000927

Summary:
The biosynthesis of purine nucleotides is a complex process that begins with a phosphoribosyl pyrophosphate. This compound interacts with water and L-glutamine through a amidophosphoribosyl transferase resulting in a pyrophosphate, L-glutamic acid and a 5-phosphoribosylamine. The latter compound proceeds to interact with a glycine through an ATP driven phosphoribosylamine-glycine ligase resulting in the addition of glycine to the compound. This reaction releases an ADP, a phosphate, a hydrogen ion and a N1-(5-phospho-β-D-ribosyl)glycinamide. The latter compound interacts with formic acid, through an ATP driven phosphoribosylglycinamide formyltransferase 2 resulting in a phosphate, an ADP, a hydrogen ion and a 5-phosphoribosyl-N-formylglycinamide. The latter compound interacts with L-glutamine, and water through an ATP-driven phosphoribosylformylglycinamide synthetase resulting in a release of a phosphate, an ADP, a hydrogen ion, a L-glutamic acid and a 2-(formamido)-N1-(5-phospho-D-ribosyl)acetamidine. The latter compound interacts with an ATP driven phosphoribosylformylglycinamide cyclo-ligase resulting in a release of ADP, a phosphate, a hydrogen ion and a 5-aminoimidazole ribonucleotide. The latter compound interacts with a hydrogen carbonate through an ATP driven N5-carboxyaminoimidazole ribonucleotide synthetase resulting in a release of a phosphate, an ADP, a hydrogen ion and a N5-carboxyaminoimidazole ribonucleotide.The latter compound then interacts with a N5-carboxyaminoimidazole ribonucleotide mutase resulting in a 5-amino-1-(5-phospho-D-ribosyl)imidazole-4-carboxylate. This compound interacts with an L-aspartic acid through an ATP driven phosphoribosylaminoimidazole-succinocarboxamide synthase resulting in a phosphate, an ADP, a hydrogen ion and a SAICAR. SAICAR interacts with an adenylosuccinate lyase resulting in a fumaric acid and an AICAR. AICAR interacts with a formyltetrahydrofolate through a AICAR transformylase / IMP cyclohydrolase resulting in a release of a tetrahydropterol mono-l-glutamate and a FAICAR. The latter compound, FAICAR, interacts in a reversible reaction through a AICAR transformylase / IMP cyclohydrolase resulting in a release of water and Inosinic acid. Inosinic acid can be metabolized to produce dGTP and dATP three different methods each. dGTP: Inosinic acid, water and NAD are processed by IMP dehydrogenase resulting in a release of NADH, a hydrogen ion and Xanthylic acid. Xanthylic acid interacts with L-glutamine, and water through an ATP driven GMP synthetase resulting in pyrophosphate, AMP, L-glutamic acid, a hydrogen ion and Guanosine monophosphate. The latter compound is the phosphorylated by reacting with an ATP driven guanylate kinase resulting in a release of ADP and a Gaunosine diphosphate. Guanosine diphosphate can be metabolized in three different ways: 1.-Guanosine diphosphate is phosphorylated by an ATP-driven nucleoside diphosphate kinase resulting in an ADP and a Guanosine triphosphate. This compound interacts with a reduced flavodoxin protein through a ribonucleoside-triphosphate reductase resulting in a oxidized flavodoxin a water moleculer and a dGTP 2.-Guanosine diphosphate interacts with a reduced NrdH glutaredoxin-like proteins through a ribonucleoside-diphosphate reductase 2 resulting in the release of an oxidized NrdH glutaredoxin-like protein, a water molecule and a dGDP. The dGDP is then phosphorylated by interacting with an ATP-driven nucleoside diphosphate kinase resulting in an ADP and dGTP. 3.-Guanosine diphosphate interacts with a reduced thioredoxin ribonucleoside diphosphate reductase 1 resulting in a release of a water molecule, an oxidized thioredoxin and a dGDP. The dGDP is then phosphorylated by interacting with an ATP-driven nucleoside diphosphate kinase resulting in an ADP and dGTP. dATP: Inosinic acid interacts with L-aspartic acid through an GTP driven adenylosuccinate synthase results in the release of GDP, a hydrogen ion, a phosphate and N(6)-(1,2-dicarboxyethyl)AMP. The latter compound is then cleaved by a adenylosuccinate lyase resulting in a fumaric acid and an Adenosine monophosphate. This compound is then phosphorylated by an adenylate kinase resulting in the release of ATP and an adenosine diphosphate. Adenosine diphosphate can be metabolized in three different ways: 1.-Adenosine diphosphate is involved in a reversible reaction by interacting with a hydrogen ion and a phosphate through a ATP synthase / thiamin triphosphate synthase resulting in a hydrogen ion, a water molecule and an Adenosine triphosphate. The adenosine triphosphate interacts with a reduced flavodoxin through a ribonucleoside-triphosphate reductase resulting in an oxidized flavodoxin, a water molecule and a dATP 2.- Adenosine diphosphate interacts with an reduced thioredoxin through a ribonucleoside diphosphate reductase 1 resulting in a release of a water molecule, a oxidized thioredoxin and a dADP. The dADP is then phosphorylated by a nucleoside diphosphate kinase resulting in the release of ADP and a dATP 3.- Adenosine diphosphate interacts with an reduced NrdH glutaredoxin-like protein through a ribonucleoside diphosphate reductase 2 resulting in a release of a water molecule, a oxidized glutaredoxin-like protein and a dADP. The dADP is then phosphorylated by a nucleoside diphosphate kinase resulting in the release of ADP and a dATP

Pathway: Purine Nucleotides De Novo Biosynthesis (SMP0440620)